A KEGG organism pathway
Organism: Granulicella sp. 5B5 (Prokaryotes > Bacteria > Acidobacteriota > Granulicella)
Genes are placed on KEGG's reference pathway by orthology. The organism may not use every step.
Only part of this genome's gene assignments is listed here.

Reactions:
  Dhurrin => (S)-4-Hydroxymandelonitrile. Dhurrin + H2O <=> (S)-4-Hydroxymandelonitrile + beta-D-Glucose (R10035, EC 3.2.1.21). Catalysed by beta-glucosidase: GOB94_12475, GOB94_14640, GOB94_16375; beta-glucosidase: GOB94_02850, GOB94_06465.
  Glycine <=> L-Serine. 5,10-Methylenetetrahydrofolate + Glycine + H2O <=> Tetrahydrofolate + L-Serine (R00945, EC 2.1.2.1). Catalysed by glycine hydroxymethyltransferase: GOB94_08580.
  Prunasin => Mandelonitrile. Prunasin + H2O <=> Mandelonitrile + D-Glucose (R02558, EC 3.2.1.21). Catalysed by beta-glucosidase: GOB94_12475, GOB94_14640, GOB94_16375; beta-glucosidase: GOB94_02850, GOB94_06465.
  Amygdalin => Prunasin. Prunasin + D-Glucose <=> Amygdalin + H2O (R02985, EC 3.2.1.21). Catalysed by beta-glucosidase: GOB94_12475, GOB94_14640, GOB94_16375; beta-glucosidase: GOB94_02850, GOB94_06465.
  Lotaustralin => (2R)-2-Hydroxy-2-methylbutanenitrile. Lotaustralin + H2O <=> (2R)-2-Hydroxy-2-methylbutanenitrile + beta-D-Glucose (R10039, EC 3.2.1.21). Catalysed by beta-glucosidase: GOB94_12475, GOB94_14640, GOB94_16375; beta-glucosidase: GOB94_02850, GOB94_06465.
  Linamarin => Acetone cyanohydrin. Linamarin + H2O <=> Acetone cyanohydrin + beta-D-Glucose (R10040, EC 3.2.1.21). Catalysed by beta-glucosidase: GOB94_12475, GOB94_14640, GOB94_16375; beta-glucosidase: GOB94_02850, GOB94_06465.

The pathway described above: Cyanoamino acid metabolism - Granulicella sp. 5B5
KEGG pathway grb00460
Class: Metabolism > Metabolism of other amino acids
